SRR9275512.asm1 (Gibbons-Lab/2021_microbiome_course_data): PEP-dependent transporter
Organism: an organism or community that the file does not name
3 reactions and 2 genes.
The model file names no subsystems; reactions are grouped by the subsystem or pathway that their identifiers have in BiGG, VMH, KEGG or MetaCyc, so a group may be only a fragment of its pathway.

- L-fuculose [extracellular space] + Phosphoenolpyruvate [cytosol] -> L-Fuculose 1-phosphate [cytosol] + Pyruvate [cytosol]. FUCpts, no gene assigned.
- Alpha D-glucose [extracellular space] + Phosphoenolpyruvate [cytosol] -> Alpha-D-glucose 6 phosphate [cytosol] + Pyruvate [cytosol]. GLCADpts, encoded by k141_31_164.
- Phosphoenolpyruvate [cytosol] + D-Sorbitol [extracellular space] -> Pyruvate [cytosol] + D-Sorbitol 6-phosphate [cytosol]. D-sorbitol transport via PEP:Pyr PTS, encoded by k141_31_363.

Genes: k141_31_164, k141_31_363